Cardiolipin Biosynthesis CL(16:0/i-16:0/18:0/i-19:0) (SMP0513191)

Organism: Mus musculus
Category: Metabolite Pathway / Metabolic

Description
Cardiolipin (CL) is an important component of the inner mitochondrial membrane where it constitutes about 20% of the total lipid composition. It is essential for the optimal function of numerous enzymes that are involved in mitochondrial energy metabolism (Wikipedia). Cardiolipin biosynthesis occurs mainly in the mitochondria, but there also exists an alternative synthesis route for CDP-diacylglycerol that takes place in the endoplasmic reticulum. This second route may supplement this pathway. All membrane-localized enzymes are coloured dark green in the image. First, dihydroxyacetone phosphate (or glycerone phosphate) from glycolysis is used by the cytosolic enzyme glycerol-3-phosphate dehydrogenase [NAD(+)] to synthesize sn-glycerol 3-phosphate. Second, the mitochondrial outer membrane enzyme glycerol-3-phosphate acyltransferase esterifies an acyl-group to the sn-1 position of sn-glycerol 3-phosphate to form 1-acyl-sn-glycerol 3-phosphate (lysophosphatidic acid or LPA). Third, the enzyme 1-acyl-sn-glycerol-3-phosphate acyltransferase converts LPA into phosphatidic acid (PA or 1,2-diacyl-sn-glycerol 3-phosphate) by esterifying an acyl-group to the sn-2 position of the glycerol backbone. PA is then transferred to the inner mitochondrial membrane to continue cardiolipin synthesis. Fourth, magnesium-dependent phosphatidate cytidylyltransferase catalyzes the conversion of PA into CDP-diacylglycerol. Fifth, CDP-diacylglycerol--glycerol-3-phosphate 3-phosphatidyltransferase synthesizes phosphatidylglycerophosphate (PGP). Sixth, phosphatidylglycerophosphatase and protein-tyrosine phosphatase dephosphorylates PGP to form phosphatidylglycerol (PG). Last, cardiolipin synthase catalyzes the synthesis of cardiolipin by transferring a phosphatidyl group from a second CDP-diacylglycerol to PG. It requires a divalent metal cation cofactor.

Reactions among these elements
1. Dihydroxyacetone phosphate + NADH => Glycerol 3-phosphate + NAD; catalyst: Glycerol-3-phosphate dehydrogenase [NAD(+)], cytoplasmic (Gpd1)

Proteins
Glycerol-3-phosphate dehydrogenase [NAD(+)], cytoplasmic (Gpd1, P13707); Glycerol-3-phosphate dehydrogenase [NAD(+)], cytoplasmic (Gpd1, Q5DTS5); 1-Acyl-sn-glycerol-3-phosphate acyltransferase epsilon (Agpat5, Q9D1E8); 1-acyl-sn-glycerol-3-phosphate acyltransferase epsilon (Agpat5, Q8CGN6); Phosphatidate cytidylyltransferase 2 (Cds2, Q99L43); Phosphatidate cytidylyltransferase 2 (Cds2, Q6NSU1); CDP-diacylglycerol--glycerol-3-phosphate 3-phosphatidyltransferase, mitochondrial (Pgs1, Q8BHF7); CDP-diacylglycerol--glycerol-3-phosphate 3-phosphatidyltransferase, mitochondrial (Pgs1, Q8R4R7); Phosphatidylglycerophosphatase and protein-tyrosine phosphatase 1 (Ptpmt1, Q66GT5); Phosphatidylglycerophosphatase and protein-tyrosine phosphatase 1 (Ptpmt1, Q9D622); Glycerol-3-phosphate acyltransferase; Cardiolipin synthase

Genes in the diagram
Gpam, Crls1

Metabolites
Coenzyme A; Cytidine monophosphate; Cytidine triphosphate; Dihydroxyacetone phosphate; Glycerol 3-phosphate; Hydrogen Ion; Isohexadecanoyl-CoA; LysoPA(16:0/0:0); NAD; NADH; PG(16:0/16:0); Phosphate; Pyrophosphate; Water

References
PMID 3027100, PMID 3755721, PMID 3015943, PMID 1721057, PMID 16682971, PMID 16141072